Pathway: Lipoic acid metabolism - Citrobacter sp. CRE-46
KEGG pathway cie00785
Organism: Citrobacter sp. CRE-46 (Prokaryotes > Bacteria > Enterobacteria > Citrobacter)
The steps and any description are KEGG's general ones. This genome's genes are matched to them by orthology.
Only part of this genome's gene assignments is listed here.
Class: Metabolism > Metabolism of cofactors and vitamins

## Pyruvate oxidation, pyruvate => acetyl-CoA (module M00307, complete in this genome)
1. Pyruvate + Thiamin diphosphate => 2-(alpha-Hydroxyethyl)thiamine diphosphate. Pyruvate + Thiamin diphosphate <=> 2-(alpha-Hydroxyethyl)thiamine diphosphate + CO2 (R00014, EC 1.2.4.1). Catalysed by pyruvate dehydrogenase E1 component: aceE (AN232_25895).
2. 2-(alpha-Hydroxyethyl)thiamine diphosphate + Enzyme N6-(lipoyl)lysine <=> [Dihydrolipoyllysine-residue acetyltransferase] S-acetyldihydrolipoyllysine + Thiamin diphosphate (R03270, EC 1.2.4.1). Catalysed by pyruvate dehydrogenase E1 component: aceE.
3. [Dihydrolipoyllysine-residue acetyltransferase] S-acetyldihydrolipoyllysine => Acetyl-CoA + Enzyme N6-(dihydrolipoyl)lysine. Acetyl-CoA + Enzyme N6-(dihydrolipoyl)lysine <=> CoA + [Dihydrolipoyllysine-residue acetyltransferase] S-acetyldihydrolipoyllysine (R02569, EC 2.3.1.12). Catalysed by pyruvate dehydrogenase E2 component (dihydrolipoyllysine-residue acetyltransferase): aceF (AN232_25890).
  Alternative to steps 1-3: Pyruvate => Acetyl-CoA. Pyruvate + CoA + NAD+ <=> Acetyl-CoA + CO2 + NADH + H+ (R00209, EC 1.2.1.104). Catalysed by pyruvate dehydrogenase E1 component: aceE; dihydrolipoyl dehydrogenase: lpdA (AN232_25885); pyruvate dehydrogenase E2 component (dihydrolipoyllysine-residue acetyltransferase): aceF. Alternatively: 2 Reduced ferredoxin + Acetyl-CoA + CO2 + 2 H+ <=> 2 Oxidized ferredoxin + Pyruvate + CoA (R01196, EC 1.2.7.1). Catalysed by pyruvate-ferredoxin/flavodoxin oxidoreductase: nifJ (AN232_17350). Alternatively: Pyruvate + CoA + Oxidized flavodoxin <=> Acetyl-CoA + CO2 + Reduced flavodoxin (R10866, EC 1.2.8.1). Catalysed by pyruvate-ferredoxin/flavodoxin oxidoreductase: nifJ.
4. Enzyme N6-(dihydrolipoyl)lysine <=> Enzyme N6-(lipoyl)lysine. Enzyme N6-(dihydrolipoyl)lysine + NAD+ <=> Enzyme N6-(lipoyl)lysine + NADH + H+ (R07618, EC 1.8.1.4). Catalysed by dihydrolipoyl dehydrogenase: lpdA.

## Lipoic acid biosynthesis, plants and bacteria, octanoyl-ACP => dihydrolipoyl-E2/H (module M00881, complete in this genome)
1. Octanoyl-[acp] => [Lipoyl-carrier protein E2]-N6-octanoyl-L-lysine. Octanoyl-[acp] + Lipoyl-carrier protein E2 <=> [Lipoyl-carrier protein E2]-N6-octanoyl-L-lysine + Acyl-carrier protein (R12427, EC 2.3.1.181). Catalysed by lipoyl(octanoyl) transferase: AN232_23175.
2. [Lipoyl-carrier protein E2]-N6-octanoyl-L-lysine => Enzyme N6-(dihydrolipoyl)lysine. [Lipoyl-carrier protein E2]-N6-octanoyl-L-lysine + [Fe-S] cluster scaffold protein carrying a [4Fe-4S]2+ cluster + 2 S-Adenosyl-L-methionine + 2 Reduced [2Fe-2S] ferredoxin + 8 H+ <=> Enzyme N6-(dihydrolipoyl)lysine + [Fe-S] cluster scaffold protein + 2 Hydrogen sulfide + 4 Fe2+ + 2 L-Methionine + 2 5'-Deoxyadenosine + 2 Oxidized [2Fe-2S] ferredoxin (R12423, EC 2.8.1.8). Catalysed by lipoyl synthase: lipA (AN232_23180).
3. From the substrate of step 1: Octanoyl-[acp] => [Glycine cleavage system H]-N6-octanoyl-L-lysine. Octanoyl-[acp] + Glycine cleavage system H <=> [Glycine cleavage system H]-N6-octanoyl-L-lysine + Acyl-carrier protein (R12428, EC 2.3.1.181). Catalysed by lipoyl(octanoyl) transferase: AN232_23175.
4. [Glycine cleavage system H]-N6-octanoyl-L-lysine => Dihydrolipoylprotein. [Glycine cleavage system H]-N6-octanoyl-L-lysine + [Fe-S] cluster scaffold protein carrying a [4Fe-4S]2+ cluster + 2 S-Adenosyl-L-methionine + 2 Reduced [2Fe-2S] ferredoxin + 8 H+ <=> Dihydrolipoylprotein + [Fe-S] cluster scaffold protein + 2 Hydrogen sulfide + 4 Fe2+ + 2 L-Methionine + 2 5'-Deoxyadenosine + 2 Oxidized [2Fe-2S] ferredoxin (R12424, EC 2.8.1.8). Catalysed by lipoyl synthase: lipA.

## Glycine cleavage system (module M00621, complete in this genome)
1. Glycine + Lipoylprotein <=> [Protein]-S8-aminomethyldihydrolipoyllysine + CO2 (R03425, EC 1.4.4.2). Catalysed by glycine cleavage system P protein (glycine dehydrogenase): AN232_08830.
2. [Protein]-S8-aminomethyldihydrolipoyllysine + Tetrahydrofolate <=> Dihydrolipoylprotein + 5,10-Methylenetetrahydrofolate + Ammonia (R04125, EC 2.1.2.10). Catalysed by glycine cleavage system T protein (aminomethyltransferase): gcvT (AN232_08820).
3. Dihydrolipoylprotein <=> Lipoylprotein. Dihydrolipoylprotein + NAD+ <=> Lipoylprotein + NADH + H+ (R03815, EC 1.8.1.4). Catalysed by dihydrolipoyl dehydrogenase: lpdA.
4. From the substrate of step 2: Glycine + Tetrahydrofolate => Ammonia + 5,10-Methylenetetrahydrofolate. Glycine + Tetrahydrofolate + NAD+ <=> 5,10-Methylenetetrahydrofolate + Ammonia + CO2 + NADH + H+ (R01221, EC 1.4.1.27). Catalysed by glycine cleavage system P protein (glycine dehydrogenase): AN232_08830; dihydrolipoyl dehydrogenase: lpdA; glycine cleavage system T protein (aminomethyltransferase): gcvT; glycine cleavage system H protein: gcvH (AN232_08825).

## Further reactions
  2-Oxoglutarate + Thiamin diphosphate => 3-Carboxy-1-hydroxypropyl-ThPP. 2-Oxoglutarate + Thiamin diphosphate <=> 3-Carboxy-1-hydroxypropyl-ThPP + CO2 (R00621, EC 1.2.4.2). Catalysed by 2-oxoglutarate dehydrogenase E1 component: AN232_22770.
  3-Carboxy-1-hydroxypropyl-ThPP + Enzyme N6-(lipoyl)lysine <=> [Dihydrolipoyllysine-residue succinyltransferase] S-succinyldihydrolipoyllysine + Thiamin diphosphate (R03316, EC 1.2.4.2). Catalysed by 2-oxoglutarate dehydrogenase E1 component: AN232_22770.
  [Dihydrolipoyllysine-residue succinyltransferase] S-glutaryldihydrolipoyllysine => Enzyme N6-(dihydrolipoyl)lysine + Glutaryl-CoA. Glutaryl-CoA + Enzyme N6-(dihydrolipoyl)lysine <=> CoA + [Dihydrolipoyllysine-residue succinyltransferase] S-glutaryldihydrolipoyllysine (R02571, EC 2.3.1.61). Catalysed by 2-oxoglutarate dehydrogenase E2 component (dihydrolipoamide succinyltransferase): AN232_22765.
  [Dihydrolipoyllysine-residue succinyltransferase] S-succinyldihydrolipoyllysine => Succinyl-CoA + Enzyme N6-(dihydrolipoyl)lysine. Succinyl-CoA + Enzyme N6-(dihydrolipoyl)lysine <=> CoA + [Dihydrolipoyllysine-residue succinyltransferase] S-succinyldihydrolipoyllysine (R02570, EC 2.3.1.61). Catalysed by 2-oxoglutarate dehydrogenase E2 component (dihydrolipoamide succinyltransferase): AN232_22765.
  (R)-Lipoate => Lipoyl-AMP. ATP + (R)-Lipoate <=> Diphosphate + Lipoyl-AMP (R07770, EC 6.3.1.20). Catalysed by lipoate---protein ligase: lplA (AN232_00265).
  Octanoic acid => [Lipoyl-carrier protein E2]-N6-octanoyl-L-lysine. ATP + Octanoic acid + Lipoyl-carrier protein E2 <=> [Lipoyl-carrier protein E2]-N6-octanoyl-L-lysine + AMP + Diphosphate (R12429, EC 6.3.1.20). Catalysed by lipoate---protein ligase: lplA.
  (R)-Lipoate => Lipoylprotein. ATP + (R)-Lipoate + Glycine cleavage system H <=> Lipoylprotein + AMP + Diphosphate (R12433, EC 6.3.1.20). Catalysed by lipoate---protein ligase: lplA.
  Dihydrolipoate => Dihydrolipoyl-AMP. ATP + Dihydrolipoate <=> Dihydrolipoyl-AMP + Diphosphate (R12434). Catalysed by lipoate---protein ligase: lplA.
  (R)-Lipoate => Enzyme N6-(lipoyl)lysine. ATP + (R)-Lipoate + Lipoyl-carrier protein E2 <=> Enzyme N6-(lipoyl)lysine + AMP + Diphosphate (R12449, EC 6.3.1.20). Catalysed by lipoate---protein ligase: lplA.

## Modules complete in this genome
  Glycine cleavage system (M00621)
  Pyruvate oxidation, pyruvate => acetyl-CoA (M00307)
  Lipoic acid biosynthesis, plants and bacteria, octanoyl-ACP => dihydrolipoyl-E2/H (M00881)
